Path2Models BMID000000140498: Zeatin biosynthesis
Organism: Thermus thermophilus (strain HB8 / ATCC 27634 / DSM 579)
1 reaction and 1 gene.
The model assigns no subsystems; reactions are grouped by the KEGG pathway of their KEGG reaction, so a group may be only a fragment of its pathway. Arrows are two-way because the pipeline did not curate directions.

- Dimethylallyl diphosphate + polynucleotide <=> diphosphate(3-) + tRNA containing 6-isopentenyladenosine in the intracellular. delta2-isopentenyl-diphosphate:tRNA isopentenyltransferase (EC 2.5.1.75, 2.5.1.8), encoded by miaA.